One subsystem of KBase model GCF_000734895.2, a genome-scale metabolic model of Calothrix sp. 336/3: 49 reactions and 15 genes.
The model file names no subsystems; reactions are grouped by the subsystem or pathway that their identifiers have in BiGG, VMH, KEGG or MetaCyc, so a group may be only a fragment of its pathway.

- ATP + 1,2-Diacyl-sn-glycerol ditetradec-7-enoyl ⇌ ADP + 1,2-ditetradec-7-enoyl-sn-glycerol 3-phosphate in the cytosol. diacylglycerol kinase (n-C14:1) (EC 2.7.1.107), encoded by IJ00_RS05035.
- CTP + 1,2-ditetradec-7-enoyl-sn-glycerol 3-phosphate ⇌ PPi + H+ + CDP-1,2-ditetradec-7-enoylglycerol in the cytosol. CDP-diacylglycerol synthetase (n-C14:1) (EC 2.7.7.41), encoded by IJ00_RS04590 and IJ00_RS12130.
- Glycerol-3-phosphate + CDP-1,2-ditetradec-7-enoylglycerol ⇌ CMP + Phosphatidylglycerophosphate ditetradec-7-enoyl in the cytosol. Phosphatidylglycerol synthase (n-C14:1) (EC 2.7.8.5), encoded by IJ00_RS00845 and IJ00_RS04595.
- H2O + Glycerophosphoglycerol → H+ + Glycerol-3-phosphate + Glycerol in the cytosol. Glycerophosphodiester phosphodiesterase (Glycerophosphoglycerol) (EC 3.1.4.46), encoded by IJ00_RS18195 and IJ00_RS09955.
- NADP + Glycerol-3-phosphate ⇌ NADPH + H+ + Glycerone-phosphate in the cytosol. sn-Glycerol-3-phosphate:NADP+ 2-oxidoreductase (EC 1.1.1.94), encoded by IJ00_RS05795.
- NAD + Glycerol-3-phosphate ⇌ NADH + H+ + Glycerone-phosphate in the cytosol. sn-Glycerol-3-phosphate:NAD+ 2-oxidoreductase (EC 1.1.1.8, 1.1.1.94), encoded by IJ00_RS05795.
- H+ + Glycerol-3-phosphate + Octadecanoyl-ACP → ACP + 1-octadecanoyl-sn-glycerol 3-phosphate in the cytosol. glycerol-3-phosphate acyltransferase (C18:0) (EC 2.3.1.15), encoded by IJ00_RS12010 and IJ00_RS14285.
- 2 H+ + Octadecanoyl-ACP + 1-octadecanoyl-sn-glycerol 3-phosphate → ACP + 1,2-dioctadecanoyl-sn-glycerol 3-phosphate in the cytosol. 1-octadecanoyl-sn-glycerol 3-phosphate O-acyltransferase (n-C18:0) (EC 2.3.1.51), encoded by IJ00_RS12450 and IJ00_RS25355 and IJ00_RS04585 and IJ00_RS12025.
- CTP + 1,2-dioctadecanoyl-sn-glycerol 3-phosphate ⇌ PPi + H+ + CDP-1,2-dioctadecanoylglycerol in the cytosol. CDP-diacylglycerol synthetase (n-C18:0) (EC 2.7.7.41), encoded by IJ00_RS04590 and IJ00_RS12130.
- Glycerol-3-phosphate + CDP-1,2-dioctadecanoylglycerol ⇌ CMP + Phosphatidylglycerophosphate dioctadecanoyl in the cytosol. Phosphatidylglycerol synthase (n-C18:0) (EC 2.7.8.5), encoded by IJ00_RS00845 and IJ00_RS04595.
- H2O + Phosphatidylglycerophosphate dioctadecanoyl → Phosphate + H+ + Phosphatidylglycerol dioctadecanoyl in the cytosol. phosphatidylglycerol phosphate phosphatase (n-C18:0) (EC 3.1.3.27), no gene assigned.
- L-Serine + CDP-1,2-dioctadecanoylglycerol → CMP + 2 H+ + phosphatidylserine dioctadecanoyl in the cytosol. Phosphatidylserine syntase (n-C18:0) (EC 2.7.8.8), no gene assigned.
- 2 H+ + phosphatidylserine dioctadecanoyl ⇌ CO2 + phosphatidylethanolamine dioctadecanoyl in the cytosol. Phosphatidylserine decarboxylase (n-C18:0) (EC 4.1.1.65), encoded by IJ00_RS05585.
- ATP + 1,2-Diacyl-sn-glycerol dioctadecanoyl ⇌ ADP + 1,2-dioctadecanoyl-sn-glycerol 3-phosphate in the cytosol. diacylglycerol kinase (n-C18:0) (EC 2.7.1.107), encoded by IJ00_RS05035.
- Glycerol-3-phosphate + CDP-1,2-dihexadecanoylglycerol ⇌ CMP + Phosphatidylglycerophosphate dihexadecanoyl in the cytosol. Phosphatidylglycerol synthase (n-C16:0) (EC 2.7.8.5), encoded by IJ00_RS00845 and IJ00_RS04595.
- Glycerol-3-phosphate + CDP-1,2-dioctadec-11-enoylglycerol ⇌ CMP + Phosphatidylglycerophosphate dioctadec-11-enoyl in the cytosol. Phosphatidylglycerol synthase (n-C18:1) (EC 2.7.8.5), encoded by IJ00_RS00845 and IJ00_RS04595.
- Glycerol-3-phosphate + Dodecanoyl-ACP → ACP + 1-dodecanoyl-sn-glycerol 3-phosphate in the cytosol. glycerol-3-phosphate acyltransferase (C12:0) (EC 2.3.1.15), encoded by IJ00_RS12010 and IJ00_RS14285.
- H+ + Dodecanoyl-ACP + 1-dodecanoyl-sn-glycerol 3-phosphate → ACP + 1,2-didodecanoyl-sn-glycerol 3-phosphate in the cytosol. 1-tetradecanoyl-sn-glycerol 3-phosphate O-acyltransferase (n-C12:0) (EC 2.3.1.51), encoded by IJ00_RS12450 and IJ00_RS25355 and IJ00_RS04585 and IJ00_RS12025.
- CTP + 1,2-didodecanoyl-sn-glycerol 3-phosphate ⇌ PPi + H+ + CDP-1,2-didodecanoylglycerol in the cytosol. CDP-diacylglycerol synthetase (n-C12:0) (EC 2.7.7.41), encoded by IJ00_RS04590 and IJ00_RS12130.
- Glycerol-3-phosphate + CDP-1,2-didodecanoylglycerol ⇌ CMP + Phosphatidylglycerophosphate didodecanoyl in the cytosol. Phosphatidylglycerol synthase (n-C12:0) (EC 2.7.8.5), encoded by IJ00_RS00845 and IJ00_RS04595.
- ATP + 1,2-Diacyl-sn-glycerol didodecanoyl ⇌ ADP + 1,2-didodecanoyl-sn-glycerol 3-phosphate in the cytosol. diacylglycerol kinase (n-C12:0) (EC 2.7.1.107), encoded by IJ00_RS05035.
- Glycerol-3-phosphate + Myristoyl-ACP → ACP + 1-tetradecanoyl-sn-glycerol 3-phosphate in the cytosol. glycerol-3-phosphate acyltransferase (C14:0) (EC 2.3.1.15), encoded by IJ00_RS12010 and IJ00_RS14285.
- H+ + Myristoyl-ACP + 1-tetradecanoyl-sn-glycerol 3-phosphate → ACP + 1,2-ditetradecanoyl-sn-glycerol 3-phosphate in the cytosol. 1-tetradecanoyl-sn-glycerol 3-phosphate O-acyltransferase (n-C14:0) (EC 2.3.1.51), encoded by IJ00_RS12450 and IJ00_RS25355 and IJ00_RS04585 and IJ00_RS12025.
- CTP + 1,2-ditetradecanoyl-sn-glycerol 3-phosphate ⇌ PPi + H+ + CDP-1,2-ditetradecanoylglycerol in the cytosol. CDP-diacylglycerol synthetase (n-C14:0) (EC 2.7.7.41), encoded by IJ00_RS04590 and IJ00_RS12130.
- Glycerol-3-phosphate + CDP-1,2-ditetradecanoylglycerol ⇌ CMP + Phosphatidylglycerophosphate ditetradecanoyl in the cytosol. Phosphatidylglycerol synthase (n-C14:0) (EC 2.7.8.5), encoded by IJ00_RS00845 and IJ00_RS04595.
- ATP + 1,2-Diacyl-sn-glycerol ditetradecanoyl ⇌ ADP + 1,2-ditetradecanoyl-sn-glycerol 3-phosphate in the cytosol. diacylglycerol kinase (n-C14:0) (EC 2.7.1.107), encoded by IJ00_RS05035.
- 2 H+ + Glycerol-3-phosphate + Octadecenoyl-ACP → ACP + 1-octadec-11-enoyl-sn-glycerol 3-phosphate in the cytosol. glycerol-3-phosphate acyltransferase (C18:1) (EC 2.3.1.15), encoded by IJ00_RS12010 and IJ00_RS14285.
- H+ + Octadecenoyl-ACP + 1-octadec-11-enoyl-sn-glycerol 3-phosphate → ACP + 1,2-dioctadec-11-enoyl-sn-glycerol 3-phosphate in the cytosol. 1-octadec-7-enoyl-sn-glycerol 3-phosphate O-acyltransferase (n-C18:1) (EC 2.3.1.51), encoded by IJ00_RS12450 and IJ00_RS25355 and IJ00_RS04585 and IJ00_RS12025.
- ATP + 1,2-Diacyl-sn-glycerol dioctadec-11-enoyl ⇌ ADP + 1,2-dioctadec-11-enoyl-sn-glycerol 3-phosphate in the cytosol. diacylglycerol kinase (n-C18:1) (EC 2.7.1.107), encoded by IJ00_RS05035.
- CTP + 1,2-dioctadec-11-enoyl-sn-glycerol 3-phosphate ⇌ PPi + H+ + CDP-1,2-dioctadec-11-enoylglycerol in the cytosol. CDP-diacylglycerol synthetase (n-C18:1) (EC 2.7.7.41), encoded by IJ00_RS04590 and IJ00_RS12130.
- 2 H+ + Glycerol-3-phosphate + Tetradecenoyl-ACP → ACP + 1-tetradec-7-enoyl-sn-glycerol 3-phosphate in the cytosol. glycerol-3-phosphate acyltransferase (C14:1) (EC 2.3.1.15), encoded by IJ00_RS12010 and IJ00_RS14285.
- H+ + Tetradecenoyl-ACP + 1-tetradec-7-enoyl-sn-glycerol 3-phosphate → ACP + 1,2-ditetradec-7-enoyl-sn-glycerol 3-phosphate in the cytosol. 1-tetradec-7-enoyl-sn-glycerol 3-phosphate O-acyltransferase (n-C14:1) (EC 2.3.1.51), encoded by IJ00_RS12450 and IJ00_RS25355 and IJ00_RS04585 and IJ00_RS12025.
- 2 H+ + Glycerol-3-phosphate + Hexadecenoyl-ACP → ACP + 1-hexadec-9-enoyl-sn-glycerol 3-phosphate in the cytosol. glycerol-3-phosphate acyltransferase (C16:1) (EC 2.3.1.15), encoded by IJ00_RS12010 and IJ00_RS14285.
- H+ + Hexadecenoyl-ACP + 1-hexadec-9-enoyl-sn-glycerol 3-phosphate → ACP + 1,2-dihexadec-9-enoyl-sn-glycerol 3-phosphate in the cytosol. 1-hexadec-7-enoyl-sn-glycerol 3-phosphate O-acyltransferase (n-C16:1) (EC 2.3.1.51), encoded by IJ00_RS12450 and IJ00_RS25355 and IJ00_RS04585 and IJ00_RS12025.
- CTP + 1,2-dihexadec-9-enoyl-sn-glycerol 3-phosphate ⇌ PPi + H+ + CDP-1,2-dihexadec-9-enoylglycerol in the cytosol. CDP-diacylglycerol synthetase (n-C16:1) (EC 2.7.7.41), encoded by IJ00_RS04590 and IJ00_RS12130.
- Glycerol-3-phosphate + CDP-1,2-dihexadec-9-enoylglycerol ⇌ CMP + Phosphatidylglycerophosphate dihexadec-9-enoyl in the cytosol. Phosphatidylglycerol synthase (n-C16:1) (EC 2.7.8.5), encoded by IJ00_RS00845 and IJ00_RS04595.
- ATP + 1,2-Diacyl-sn-glycerol dihexadec-9-enoyl ⇌ ADP + 1,2-dihexadec-9-enoyl-sn-glycerol 3-phosphate in the cytosol. diacylglycerol kinase (n-C16:1) (EC 2.7.1.107), encoded by IJ00_RS05035.
- 2 H+ + Glycerol-3-phosphate + Palmitoyl-ACP → ACP + 1-hexadecanoyl-sn-glycerol 3-phosphate in the cytosol. glycerol-3-phosphate acyltransferase (C16:0) (EC 2.3.1.15), encoded by IJ00_RS12010 and IJ00_RS14285.
- H+ + Palmitoyl-ACP + 1-hexadecanoyl-sn-glycerol 3-phosphate → ACP + 1,2-dihexadecanoyl-sn-glycerol 3-phosphate in the cytosol. 1-hexadecanoyl-sn-glycerol 3-phosphate O-acyltransferase (n-C16:0) (EC 2.3.1.51), encoded by IJ00_RS12450 and IJ00_RS25355 and IJ00_RS04585 and IJ00_RS12025.
- ATP + 1,2-Diacyl-sn-glycerol dihexadecanoyl ⇌ ADP + 1,2-dihexadecanoyl-sn-glycerol 3-phosphate in the cytosol. diacylglycerol kinase (n-C16:0) (EC 2.7.1.107), encoded by IJ00_RS05035.
- CTP + 1,2-dihexadecanoyl-sn-glycerol 3-phosphate ⇌ PPi + H+ + CDP-1,2-dihexadecanoylglycerol in the cytosol. CDP-diacylglycerol synthetase (n-C16:0) (EC 2.7.7.41), encoded by IJ00_RS04590 and IJ00_RS12130.
- 2 H+ + phosphatidylserine ditetradecanoyl ⇌ CO2 + phosphatidylethanolamine ditetradecanoyl in the cytosol. Phosphatidylserine decarboxylase (n-C14:0) (EC 4.1.1.65), encoded by IJ00_RS05585.
- H2O + Glycerophosphocholine → H+ + Glycerol-3-phosphate + Choline in the cytosol. sn-Glycero-3-phosphocholine glycerophosphohydrolase (EC 3.1.4.2, 3.1.4.46), encoded by IJ00_RS18195 and IJ00_RS09955.
- 2 H+ + phosphatidylserine didodecanoyl ⇌ CO2 + phosphatidylethanolamine didodecanoyl in the cytosol. Phosphatidylserine decarboxylase (n-C12:0) (EC 4.1.1.65), encoded by IJ00_RS05585.
- 2 H+ + phosphatidylserine dihexadec-9-enoyl ⇌ CO2 + phosphatidylethanolamine dihexadec-9enoyl in the cytosol. Phosphatidylserine decarboxylase (n-C16:1) (EC 4.1.1.65), encoded by IJ00_RS05585.
- 2 H+ + phosphatidylserine dihexadecanoyl ⇌ CO2 + phosphatidylethanolamine dihexadecanoyl in the cytosol. Phosphatidylserine decarboxylase (n-C16:0) (EC 4.1.1.65), encoded by IJ00_RS05585.
- H2O + Glycerophosphoethanolamine → H+ + Glycerol-3-phosphate + Aminoethanol in the cytosol. sn-Glycero-3-phosphoethanolamine glycerophosphohydrolase (EC 3.1.4.2, 3.1.4.46), encoded by IJ00_RS18195 and IJ00_RS09955.
- 2 H+ + phosphatidylserine ditetradec-7-enoyl ⇌ CO2 + phosphatidylethanolamine ditetradec-7-enoyl in the cytosol. Phosphatidylserine decarboxylase (n-C14:1) (EC 4.1.1.65), encoded by IJ00_RS05585.
- 2 H+ + phosphatidylserine dioctadec-11-enoyl ⇌ CO2 + phosphatidylethanolamine dioctadec-11-enoyl in the cytosol. Phosphatidylserine decarboxylase (n-C18:1) (EC 4.1.1.65), encoded by IJ00_RS05585.

Genes: IJ00_RS12450, IJ00_RS25355, IJ00_RS04585, IJ00_RS12025, IJ00_RS05035, IJ00_RS04590, IJ00_RS12130, IJ00_RS18195, IJ00_RS09955, IJ00_RS05585, IJ00_RS05795, IJ00_RS12010, IJ00_RS14285, IJ00_RS00845, IJ00_RS04595

Subsystem: Glycerophospholipid metabolism